Methylglyoxal Metabolism in an organism or community that the file does not name
Subsystem of EcuniculiGBM1 (maureencarey/paradigm), a genome-scale metabolic model of an organism or community that the file does not name. It holds 3 reactions and 2 genes.
The model file names no subsystems; reactions are grouped by the subsystem or pathway that their identifiers have in BiGG, VMH, KEGG or MetaCyc, so a group may be only a fragment of its pathway.

reaction | equation | compartment | EC | gene rule | PMID
L-Lactaldehyde:NADP+ 1-oxidoreductase | H+ + Methylglyoxal + NADPH -> L-Lactaldehyde + NADP+ | cytosol | 1.2.1.49, 1.1.1.283 | ECU01_0970-t26_1-p1 | -
Hydroxyacylglutathione hydrolase | H2O + (R)-S-Lactoylglutathione -> Reduced glutathione + H+ + D-Lactate | cytosol | 3.1.2.6 | ECU02_0580-t26_1-p1 | -
Aldose reductase (methylglyoxal) | H+ + Methylglyoxal + NADPH -> Acetol cytosol + NADP+ | cytosol | 1.1.1.- | ECU01_0970-t26_1-p1 | -

Genes: ECU01_0970-t26_1-p1, ECU02_0580-t26_1-p1